A KEGG organism pathway
Organism: Sinocyclocheilus rhinocerous (Eukaryotes > Animals > Fishes > Cypriniformes) (part 8 of 15)
The steps and any description are KEGG's general ones. This genome's genes are matched to them by orthology.

Further reactions:
Hexadecanoic acid <=> Palmitoyl-CoA. Palmitoyl-CoA + H2O <=> CoA + Hexadecanoic acid (R01274, EC 3.1.2.2, 3.1.2.22). Catalysed by acyl-coenzyme A thioesterase 1/2/4: acot18 (107755152), acot20 (107756598); palmitoyl-protein thioesterase: ppt1 (107706207), ppt2a.2 (107730851), 107752135, ppt2b (107753389), 107758400; acyl-coenzyme A thioesterase 7: 107748973, 107754737.
Palmitoyl-CoA + Retinol <=> CoA + Retinyl palmitate (R02367, EC 2.3.1.76). Catalysed by diacylglycerol O-acyltransferase 1: 107706563, 107724797, 107741726, dgat1a.
Links Retinyl palmitate and Hexadecanoic acid + Retinol. Retinyl palmitate + H2O <=> Retinol + Hexadecanoic acid (R02368, EC 3.1.1.-). Catalysed by patatin-like phospholipase domain-containing protein 4: 107708662.
Retinol <=> Retinal. Retinol + NAD+ <=> Retinal + NADH + H+ (R02124, EC 1.1.1.1, 1.1.1.105). Catalysed by S-(hydroxymethyl)glutathione dehydrogenase / alcohol dehydrogenase: 107723801, 107730660, 107733735, adh5l (107740110), adh8b (107747567), 107747568, 107756510; all-trans-retinol dehydrogenase (NAD+): 107711413, 107727604, sdr16c5b (107730129).
Retinal <=> beta-Carotene. beta-Carotene + Oxygen <=> 2 Retinal (R00032, EC 1.13.11.63). Catalysed by beta-carotene 15,15'-dioxygenase: 107727089, 107727092, 107730091.
Retinal <=> Retinoate. Retinal + NAD+ + H2O <=> Retinoate + NADH + H+ (R02123, EC 1.2.1.36). Catalysed by retinal dehydrogenase: 107741429, 107742307, 107750602, aldh1a3 (107755645).
Retinoate <=> all-trans-4-Hydroxyretinoic acid. Retinoate + [Reduced NADPH---hemoprotein reductase] + Oxygen <=> all-trans-4-Hydroxyretinoic acid + [Oxidized NADPH---hemoprotein reductase] + H2O (R08392, EC 1.14.14.1, 1.14.14.-). Catalysed by cytochrome P450 family 3 subfamily A: 107720069, 107740699, 107748444, 107748668, cyp3a65 (107758392); cytochrome P450 family 26 subfamily A: 107739064, 107745679.
Retinal <=> Retinoate. Retinal + Oxygen + H2O <=> Retinoate + Hydrogen peroxide (R02125, EC 1.2.3.1). Catalysed by aldehyde oxidase: 107739315, aox6 (107739343).
Links Retinol and Retinyl ester. Acyl-CoA + Retinol <=> CoA + Retinyl ester (R02366, EC 2.3.1.76). Catalysed by diacylglycerol O-acyltransferase 1: 107706563, 107724797, 107741726, dgat1a.
Links Retinyl ester and 11-cis-Retinol. Retinyl ester + H2O <=> 11-cis-Retinol + Fatty acid (R08388, EC 3.1.1.64). Catalysed by retinoid isomerohydrolase / lutein isomerase: rpe65a (107705134), 107708597, 107743896, 107752442.
11-cis-Retinol <=> 11-cis-Retinyl palmitate. Palmitoyl-CoA + 11-cis-Retinol <=> CoA + 11-cis-Retinyl palmitate (R08381, EC 2.3.1.76). Catalysed by diacylglycerol O-acyltransferase 1: 107706563, 107724797, 107741726, dgat1a.
11-cis-Retinol <=> 11-cis-Retinyl palmitate. Palmitoylphosphatidylcholine + 11-cis-Retinol <=> 11-cis-Retinyl palmitate + 2-Acyl-sn-glycero-3-phosphocholine (R08389, EC 2.3.1.135). Catalysed by phosphatidylcholine-retinol O-acyltransferase: 107714135, 107714151, lrata (107714634), 107757590, 107758847, 107758870.
Retinol <=> Retinal. Retinol + NADP+ <=> Retinal + NADPH + H+ (R08379, EC 1.1.1.300, 1.1.1.-). Catalysed by short-chain dehydrogenase/reductase 3: 107712670, 107727813, 107737702, 107749419; retinol dehydrogenase 8: 107711259, 107711264, 107733899, 107757339; retinol dehydrogenase 10: 107754204; retinol dehydrogenase 12: 107705384, crdh (107706178), 107712786, 107724212, 107727205, 107727210, rdh12l (107732076), 107732574, 107736172, 107741416, 107746919, 107756193, 107758290.
Links Retinol and Retinyl ester. Phosphatidylcholine + Retinol <=> 2-Acyl-sn-glycero-3-phosphocholine + Retinyl ester (R08387, EC 2.3.1.135). Catalysed by phosphatidylcholine-retinol O-acyltransferase: 107714135, 107714151, lrata, 107757590, 107758847, 107758870.
Pantetheine 4'-phosphate <=> Dephospho-CoA. Dephospho-CoA + H2O <=> Pantetheine 4'-phosphate + AMP (R03036, EC 3.6.1.9). Catalysed by ectonucleotide pyrophosphatase/phosphodiesterase family member 1/3: 107733306, 107745282, 107747745.
Acetyl-CoA <=> Malonyl-CoA. Malonyl-CoA <=> Acetyl-CoA + CO2 (R00233, EC 4.1.1.9). Catalysed by malonyl-CoA decarboxylase: mlycd (107738386), 107749322.
Malonyl-CoA <=> Very-long-chain 3-oxoacyl-CoA. Very-long-chain acyl-CoA + Malonyl-CoA <=> Very-long-chain 3-oxoacyl-CoA + CO2 + CoA (R10825, EC 2.3.1.199). Catalysed by elongation of very long chain fatty acids protein 6: 107713892, 107716364, 107723810, elovl6, 107743581; elongation of very long chain fatty acids protein 2: elovl2 (107731498); elongation of very long chain fatty acids protein 5: 107712343, 107751352; elongation of very long chain fatty acids protein 1: 107710545, 107723066, 107732201, elovl1b (107753833); elongation of very long chain fatty acids protein 4: 107713923, 107714853, 107714912, 107726252, 107729115, 107736802, 107743843, 107751851; elongation of very long chain fatty acids protein 7: 107706775, 107709106, 107743866, 107752445.
Acetoacetyl-CoA <=> Acetoacetate. Succinyl-CoA + Acetoacetate <=> Succinate + Acetoacetyl-CoA (R00410, EC 2.8.3.5). Catalysed by 3-oxoacid CoA-transferase: 107706420, oxct1a (107711896), 107724870.
Acetoacetyl-CoA <=> Acetoacetate. ATP + Acetoacetate + CoA <=> AMP + Diphosphate + Acetoacetyl-CoA (R01357, EC 6.2.1.16). Catalysed by acetoacetyl-CoA synthetase: 107729792, aacs (107741254).
Cholesterol <=> Cholesterol sulfate. Cholesterol + Sulfate <=> Cholesterol sulfate + H2O (R08941, EC 3.1.6.2). Catalysed by steryl-sulfatase: 107708663, 107738478.
Cholesterol <=> Cholesterol sulfate. Cholesterol + 3'-Phosphoadenylyl sulfate <=> Cholesterol sulfate + Adenosine 3',5'-bisphosphate (R08977, EC 2.8.2.2). Catalysed by alcohol sulfotransferase: sult2st3 (107709748), sult2st2 (107720447), 107728452.
Cholesterol <=> 7-Dehydrocholesterol. Cholesterol + Oxygen + NADH + H+ <=> 7-Dehydrocholesterol + NAD+ + 2 H2O (R11007, EC 1.14.19.21). Catalysed by cholesterol 7-desaturase: 107739715, 107754619.
Cholesterol <=> 7-Dehydrocholesterol. Cholesterol + Oxygen + NADPH + H+ <=> 7-Dehydrocholesterol + NADP+ + 2 H2O (R11008, EC 1.14.19.21). Catalysed by cholesterol 7-desaturase: 107739715, 107754619.
3alpha,7alpha-Dihydroxy-5beta-cholestane <=> 3alpha,7alpha,12alpha-Trihydroxy-5beta-cholestane. 3alpha,7alpha-Dihydroxy-5beta-cholestane + [Reduced NADPH---hemoprotein reductase] + Oxygen <=> 3alpha,7alpha,12alpha-Trihydroxy-5beta-cholestane + [Oxidized NADPH---hemoprotein reductase] + H2O (R07204, EC 1.14.14.139). Catalysed by sterol 12-alpha-hydroxylase: 107711691, cyp8b1.1.
Episterol <=> 5,7,24(28)-Ergostatrienol. Episterol + 2 Ferrocytochrome b5 + Oxygen + 2 H+ <=> 5,7,24(28)-Ergostatrienol + 2 Ferricytochrome b5 + 2 H2O (R07505). Catalysed by Delta7-sterol 5-desaturase: 107715322, 107756074.
24-Methylenecholesterol <=> 24-epi-Campesterol. 24-Methylenecholesterol + NADPH + H+ <=> 24-epi-Campesterol + NADP+ (R11096, EC 1.3.1.-). Catalysed by Delta24-sterol reductase: dhcr24.
Carnosine <=> beta-Alanyl-N(pi)-methyl-L-histidine. S-Adenosyl-L-methionine + Carnosine <=> S-Adenosyl-L-homocysteine + beta-Alanyl-N(pi)-methyl-L-histidine (R02144, EC 2.1.1.22). Catalysed by carnosine N-methyltransferase: 107730713, 107744489.
beta-Alanine <=> Carnosine. Carnosine + H2O <=> beta-Alanine + L-Histidine (R01166, EC 3.4.13.18). Catalysed by cytosolic nonspecific dipeptidase: 107739559, cndp2 (107748690).
3-Oxopropanoate <=> beta-Alanine. beta-Alanine + 2-Oxoglutarate <=> 3-Oxopropanoate + L-Glutamate (R00908, EC 2.6.1.19). Catalysed by 4-aminobutyrate aminotransferase / (S)-3-amino-2-methylpropionate transaminase: 107733848, 107738621.
Propanoyl-CoA <=> (S)-Methylmalonyl-CoA. (S)-Methylmalonyl-CoA <=> Propanoyl-CoA + CO2 (R00923, EC 4.1.1.-). Catalysed by ethylmalonyl-CoA/methylmalonyl-CoA decarboxylase: 107726240.
Methylmalonate <=> (R)-Methylmalonyl-CoA. Methylmalonate + CoA + ATP <=> (R)-Methylmalonyl-CoA + AMP + Diphosphate (R03383, EC 6.2.1.-). Catalysed by malonyl-CoA/methylmalonyl-CoA synthetase: acsf3 (107730180).
Propanoyl-CoA <=> 2-Methylacetoacetyl-CoA. Propanoyl-CoA + Acetyl-CoA <=> CoA + 2-Methylacetoacetyl-CoA (R00927, EC 2.3.1.16). Catalysed by acetyl-CoA acyltransferase 2: 107752996, acaa2; acetyl-CoA acyltransferase: 107719432, 107721451; acetyl-CoA acyltransferase 1: 107741015, 107758307.
Propanoyl-CoA <=> Enzyme N6-(S-propyldihydrolipoyl)lysine. Propanoyl-CoA + Enzyme N6-(dihydrolipoyl)lysine <=> CoA + Enzyme N6-(S-propyldihydrolipoyl)lysine (R10998, EC 2.3.1.168). Catalysed by 2-oxoisovalerate dehydrogenase E2 component (dihydrolipoyl transacylase): 107715105, 107715513, dbt.
2,5-Dichloro-4-oxohex-2-enedioate <=> 2,5-Dichloro-carboxymethylenebut-2-en-4-olide. 2,5-Dichloro-carboxymethylenebut-2-en-4-olide + H2O <=> 2,5-Dichloro-4-oxohex-2-enedioate (R06835, EC 3.1.1.45). Catalysed by carboxymethylenebutenolidase: cmbl (107727226), 107741841.
L-Glutamate <=> L-Glutamine. L-Glutamine + H2O <=> L-Glutamate + Ammonia (R00256, EC 3.5.1.2, 6.3.5.5). Catalysed by glutaminase: 107714384, glsb (107728921), 107731259, 107739327, 107745412, 107745788, glsl (107753549), 107754246; carbamoyl-phosphate synthase / aspartate carbamoyltransferase / dihydroorotase: cad.
2-Oxoglutaramate <=> 2-Oxoglutarate. 2-Oxoglutaramate + H2O <=> 2-Oxoglutarate + Ammonia (R00269, EC 3.5.1.3). Catalysed by omega-amidase: nit2 (107711027).
L-Glutamate <=> (S)-1-Pyrroline-5-carboxylate. (S)-1-Pyrroline-5-carboxylate + NAD+ + 2 H2O <=> L-Glutamate + NADH + H+ (R00707, EC 1.2.1.88). Catalysed by 1-pyrroline-5-carboxylate dehydrogenase: aldh4a1.
2-Oxoglutarate <=> L-Glutamate. L-Glutamate + NAD+ + H2O <=> 2-Oxoglutarate + Ammonia + NADH + H+ (R00243, EC 1.4.1.3). Catalysed by glutamate dehydrogenase (NAD(P)+): 107725450, glud1b, 107743560, 107749346.
Glycine + 2-Oxoglutarate <=> Glyoxylate + L-Glutamate. Glycine + H2O + Oxygen <=> Glyoxylate + Ammonia + Hydrogen peroxide (R00366, EC 1.4.3.3). Catalysed by D-amino-acid oxidase: 107727153, dao.3 (107727161), 107741224.
Glyoxylate <=> Glycolate. Glycolate + NADP+ <=> Glyoxylate + NADPH + H+ (R00465, EC 1.1.1.79). Catalysed by glyoxylate/hydroxypyruvate reductase: 107730677, 107750418, 107754183, grhpra.
Glyoxylate <=> (4R)-4-Hydroxy-2-oxoglutarate. (4R)-4-Hydroxy-2-oxoglutarate <=> Pyruvate + Glyoxylate (R00471, EC 4.1.3.16). Catalysed by 4-hydroxy-2-oxoglutarate aldolase: hoga1 (107706114).
(4R)-4-Hydroxy-2-oxoglutarate <=> L-erythro-4-Hydroxyglutamate. L-erythro-4-Hydroxyglutamate + 2-Oxoglutarate <=> (4R)-4-Hydroxy-2-oxoglutarate + L-Glutamate (R05052, EC 2.6.1.1). Catalysed by aspartate aminotransferase, cytoplasmic: 107719213, 107725565, got1; aspartate aminotransferase, mitochondrial: 107707915, 107711578, 107726360, 107738675.
L-erythro-4-Hydroxyglutamate <=> L-1-Pyrroline-3-hydroxy-5-carboxylate. L-1-Pyrroline-3-hydroxy-5-carboxylate + NAD+ + 2 H2O <=> L-erythro-4-Hydroxyglutamate + NADH + H+ (R04444, EC 1.2.1.88). Catalysed by 1-pyrroline-5-carboxylate dehydrogenase: aldh4a1.
L-erythro-4-Hydroxyglutamate <=> L-1-Pyrroline-3-hydroxy-5-carboxylate. L-1-Pyrroline-3-hydroxy-5-carboxylate + NADP+ + 2 H2O <=> L-erythro-4-Hydroxyglutamate + NADPH + H+ (R04445, EC 1.2.1.88). Catalysed by 1-pyrroline-5-carboxylate dehydrogenase: aldh4a1.
L-erythro-4-Hydroxyglutamate <=> L-4-Hydroxyglutamate semialdehyde. L-erythro-4-Hydroxyglutamate + NADH + H+ <=> L-4-Hydroxyglutamate semialdehyde + NAD+ + H2O (R05051, EC 1.2.1.88). Catalysed by 1-pyrroline-5-carboxylate dehydrogenase: aldh4a1.
L-Serine + Glyoxylate <=> Glycine + Hydroxypyruvate. L-Serine + Pyruvate <=> Hydroxypyruvate + L-Alanine (R00585, EC 2.6.1.51). Catalysed by alanine-glyoxylate transaminase / serine-glyoxylate transaminase / serine-pyruvate transaminase: 107718120, 107722583, 107752655.
Pyridoxine <=> Pyridoxine phosphate. ATP + Pyridoxine <=> ADP + Pyridoxine phosphate (R01909, EC 2.7.1.35). Catalysed by pyridoxine kinase: 107713718, 107718319, 107746277.
Pyridoxine <=> Pyridoxine phosphate. Pyridoxine + Orthophosphate <=> Pyridoxine phosphate + H2O (R01911, EC 3.1.3.74). Catalysed by pyridoxal phosphatase: 107733290, 107751583; pyridoxal phosphate phosphatase PHOSPHO2: 107709083, 107746632.
Hydroxypyruvate <=> 2-Hydroxy-3-oxopropanoate (R01394, EC 5.3.1.22). Catalysed by hydroxypyruvate isomerase: hyi (107746608).
Glycine <=> L-2-Amino-3-oxobutanoic acid. Acetyl-CoA + Glycine <=> CoA + L-2-Amino-3-oxobutanoic acid (R00371, EC 2.3.1.29). Catalysed by glycine C-acetyltransferase: gcat (107719330), 107728734.
Glycine <=> L-Threonine. L-Threonine <=> Glycine + Acetaldehyde (R00751, EC 4.1.2.48). Catalysed by threonine aldolase: 107722240.
L-Threonine <=> L-2-Amino-3-oxobutanoic acid. L-Threonine + NAD+ <=> L-2-Amino-3-oxobutanoic acid + NADH + H+ (R01465, EC 1.1.1.103). Catalysed by threonine 3-dehydrogenase: 107717226, tdh2 (107721289), 107723287, 107734279, 107746115.
L-Aspartate <=> N-Acetyl-L-aspartate. Acetyl-CoA + L-Aspartate <=> CoA + N-Acetyl-L-aspartate (R00487, EC 2.3.1.17). Catalysed by aspartate N-acetyltransferase: 107741469, aspnat (107753918).
L-Aspartate <=> N-Acetyl-L-aspartate. N-Acetyl-L-aspartate + H2O <=> Acetate + L-Aspartate (R00488, EC 3.5.1.15). Catalysed by aspartoacylase: aspa (107712162), 107731059.
D-Aspartate <=> Oxaloacetate. D-Aspartate + H2O + Oxygen <=> Oxaloacetate + Ammonia + Hydrogen peroxide (R00359, EC 1.4.3.1). Catalysed by D-aspartate oxidase: 107710420.
Acetate <=> Acetyl-CoA. Acetyl-CoA + H2O <=> CoA + Acetate (R00227, EC 3.1.2.1). Catalysed by acetyl-CoA hydrolase: acot12 (107758641).
Acetate <=> Acetyl adenylate. ATP + Acetate <=> Diphosphate + Acetyl adenylate (R00316, EC 6.2.1.1). Catalysed by acetyl-CoA synthetase: 107705687, 107716017, 107721403, acss2, acss2l, 107754602.
Acetyl adenylate <=> Acetyl-CoA. Acetyl adenylate + CoA <=> AMP + Acetyl-CoA (R00236, EC 6.2.1.1). Catalysed by acetyl-CoA synthetase: 107705687, 107716017, 107721403, acss2, acss2l, 107754602.
Acetaldehyde <=> Acetate. Acetaldehyde + NAD+ + H2O <=> Acetate + NADH + H+ (R00710, EC 1.2.1.3). Catalysed by aldehyde dehydrogenase (NAD+): 107713209, 107717251, 107728351, aldh3a2a, 107729490, aldh16a1, 107731974, 107740012; aldehyde dehydrogenase family 9 member A1: aldh9a1b, 107731138, 107745793; aldehyde dehydrogenase family 7 member A1: aldh7a1.
Acetaldehyde <=> Acetate. Acetaldehyde + NADP+ + H2O <=> Acetate + NADPH + H+ (R00711, EC 1.2.1.5). Catalysed by aldehyde dehydrogenase (NAD(P)+): aldh3b1.
Pyruvate <=> (R)-Lactate. (R)-Lactate + 2 Ferricytochrome c <=> Pyruvate + 2 Ferrocytochrome c + 2 H+ (R00197, EC 1.1.2.4). Catalysed by D-lactate dehydrogenase (cytochrome): 107707514, 107714013.
Acetyl phosphate <=> Acetate. Acetyl phosphate + H2O <=> Acetate + Orthophosphate (R00317, EC 3.6.1.7). Catalysed by acylphosphatase: 107712999, acyp1 (107723265), 107744585.
Pyruvate <=> Acetyl-CoA. Pyruvate + CoA + NAD+ <=> Acetyl-CoA + CO2 + NADH + H+ (R00209, EC 1.2.1.104). Catalysed by pyruvate dehydrogenase E1 component subunit alpha: 107705257, pdha1a (107726384), 107744478; pyruvate dehydrogenase E1 component subunit beta: 107721006, 107745408; dihydrolipoyl dehydrogenase: dld, 107757756; pyruvate dehydrogenase E2 component (dihydrolipoyllysine-residue acetyltransferase): 107718949, 107731458.
Pyruvate <=> (S)-Lactate. (S)-Lactate + NAD+ <=> Pyruvate + NADH + H+ (R00703, EC 1.1.1.27). Catalysed by L-lactate dehydrogenase: ldha (107707550), 107709949, ldhba (107725606), 107732284, 107744904, 107754382.
Pyruvate <=> L-Cysteine. L-Cysteine + H2O <=> Hydrogen sulfide + Pyruvate + Ammonia (R00782, EC 4.4.1.1, 4.4.1.13). Catalysed by kynurenine---oxoglutarate transaminase / cysteine-S-conjugate beta-lyase / glutamine---phenylpyruvate transaminase: 107726298, 107731000, 107749986; cystathionine gamma-lyase: cth, 107726514.
L-Cystine <=> Thiocysteine. L-Cystine + H2O <=> Pyruvate + Ammonia + Thiocysteine (R02408, EC 4.4.1.1, 4.4.1.13). Catalysed by kynurenine---oxoglutarate transaminase / cysteine-S-conjugate beta-lyase / glutamine---phenylpyruvate transaminase: 107726298, 107731000, 107749986; cystathionine gamma-lyase: cth, 107726514.
L-Cysteate <=> 3-Sulfopyruvate. L-Cysteate + 2-Oxoglutarate <=> 3-Sulfopyruvate + L-Glutamate (R02433, EC 2.6.1.1). Catalysed by aspartate aminotransferase, cytoplasmic: 107719213, 107725565, got1; aspartate aminotransferase, mitochondrial: 107707915, 107711578, 107726360, 107738675.
Pyruvate <=> Mercaptopyruvate. Mercaptopyruvate + Thioredoxin <=> Hydrogen sulfide + Pyruvate + Thioredoxin disulfide (R03105, EC 2.8.1.2). Catalysed by thiosulfate/3-mercaptopyruvate sulfurtransferase: mpst (107748814).
3-Sulfinylpyruvate <=> 3-Sulfino-L-alanine. 3-Sulfino-L-alanine + 2-Oxoglutarate <=> 3-Sulfinylpyruvate + L-Glutamate (R02619, EC 2.6.1.1). Catalysed by aspartate aminotransferase, cytoplasmic: 107719213, 107725565, got1; aspartate aminotransferase, mitochondrial: 107707915, 107711578, 107726360, 107738675.
3-Sulfino-L-alanine <=> L-Cysteine. L-Cysteine + Oxygen <=> 3-Sulfino-L-alanine (R00893, EC 1.13.11.20). Catalysed by cysteine dioxygenase: cdo1 (107728256), 107729053.
L-Cysteine + [Enzyme]-cysteine <=> [Enzyme]-S-sulfanylcysteine. [Enzyme]-cysteine + L-Cysteine <=> [Enzyme]-S-sulfanylcysteine + L-Alanine (R07460, EC 2.8.1.7). Catalysed by cysteine desulfurase: 107727180, 107727777, 107736466.
3-Sulfino-L-alanine <=> Hypotaurine. 3-Sulfino-L-alanine <=> Hypotaurine + CO2 (R02466, EC 4.1.1.15, 4.1.1.29). Catalysed by glutamate decarboxylase: 107709080, 107714838, 107739130, 107742980, gad1a, 107746600, gad2; sulfinoalanine decarboxylase / aspartate 1-decarboxylase: csad.
Taurine <=> L-Cysteate. L-Cysteate <=> Taurine + CO2 (R01682, EC 4.1.1.15, 4.1.1.29). Catalysed by glutamate decarboxylase: 107709080, 107714838, 107739130, 107742980, gad1a, 107746600, gad2; sulfinoalanine decarboxylase / aspartate 1-decarboxylase: csad.
Hypotaurine <=> Taurine. Hypotaurine + NADPH + H+ + Oxygen <=> Taurine + NADP+ + H2O (R12959, EC 1.8.1.-). Catalysed by dimethylaniline monooxygenase (N-oxide forming) / hypotaurine monooxygenase: 107712865, 107733811, 107733812, 107733821.
Mercaptopyruvate <=> L-Cysteine. L-Cysteine + 2-Oxoglutarate <=> Mercaptopyruvate + Glutamate (R00896, EC 2.6.1.1). Catalysed by aspartate aminotransferase, cytoplasmic: 107719213, 107725565, got1; aspartate aminotransferase, mitochondrial: 107707915, 107711578, 107726360, 107738675.
Phosphoenolpyruvate <=> Pyruvate. Nucleoside triphosphate + Pyruvate <=> NDP + Phosphoenolpyruvate (R02320, EC 2.7.1.40). Catalysed by pyruvate kinase: 107709388, pkma, pkmb, pklr.
Oxaloacetate <=> L-Aspartate. L-Aspartate + H2O + Oxygen <=> Oxaloacetate + Ammonia + Hydrogen peroxide (R00357, EC 1.4.3.2). Catalysed by L-amino-acid oxidase: 107709125, 107717264.
2-Oxoglutarate <=> Succinyl-CoA. 2-Oxoglutarate + CoA + NAD+ <=> Succinyl-CoA + CO2 + NADH + H+ (R08549, EC 1.2.1.105). Catalysed by 2-oxoglutarate dehydrogenase E1 component: 107707496, ogdhb, 107722993, ogdha; dihydrolipoyl dehydrogenase: dld, 107757756; 2-oxoglutarate dehydrogenase E2 component (dihydrolipoamide succinyltransferase): 107724251, 107749530.
D-Glutamate <=> D-Glutamine. D-Glutamine + H2O <=> D-Glutamate + Ammonia (R01579, EC 3.5.1.2). Catalysed by glutaminase: 107714384, glsb, 107731259, 107739327, 107745412, 107745788, glsl, 107754246.
D-Glutamate <=> 5-Oxo-D-proline. D-Glutamate <=> 5-Oxo-D-proline + H2O (R01583, EC 4.2.1.48). Catalysed by D-glutamate cyclase: dglucy (107730207).
trans,trans-Farnesyl diphosphate <=> Squalene. 2 trans,trans-Farnesyl diphosphate + NADPH + H+ <=> Squalene + 2 Diphosphate + NADP+ (R06223, EC 2.5.1.21). Catalysed by farnesyl-diphosphate farnesyltransferase: fdft1.
Lanosterol <=> 4,4-Dimethyl-5alpha-cholesta-8,14,24-trien-3beta-ol. Lanosterol + 6 Reduced ferredoxin + 6 H+ + 3 Oxygen <=> 4,4-Dimethyl-5alpha-cholesta-8,14,24-trien-3beta-ol + Formate + 6 Oxidized ferredoxin + 4 H2O (R12323, EC 1.14.15.36). Catalysed by sterol 14alpha-demethylase: cyp51a1.
Zymosterol <=> 5alpha-Cholesta-7,24-dien-3beta-ol (R04804, EC 5.3.3.5). Catalysed by cholestenol Delta-isomerase: 107712744.
Desmosterol <=> Cholesterol. Cholesterol + NADP+ <=> Desmosterol + H+ + NADPH (R01457, EC 1.3.1.72). Catalysed by Delta24-sterol reductase: dhcr24.
7-Dehydrodesmosterol <=> 7-Dehydrocholesterol. 7-Dehydrodesmosterol + NADPH + H+ <=> 7-Dehydrocholesterol + NADP+ (R07507, EC 1.3.1.72). Catalysed by Delta24-sterol reductase: dhcr24.
Lathosterol <=> 5alpha-Cholesta-7,24-dien-3beta-ol. Lathosterol + NADP+ <=> 5alpha-Cholesta-7,24-dien-3beta-ol + NADPH + H+ (R05703, EC 1.3.1.72). Catalysed by Delta24-sterol reductase: dhcr24.
2-Methylpropanoyl-CoA <=> 2-Methylprop-2-enoyl-CoA. 2-Methylpropanoyl-CoA + Acceptor <=> 2-Methylprop-2-enoyl-CoA + Reduced acceptor (R02661, EC 1.3.8.1, 1.3.8.5, 1.3.8.7, 1.3.99.-). Catalysed by butyryl-CoA dehydrogenase: 107741687, 107758629; acyl-CoA dehydrogenase: acadm; short-chain 2-methylacyl-CoA dehydrogenase: acadsb; isobutyryl-CoA dehydrogenase: 107713443, acad8 (107748588).
2-Methylprop-2-enoyl-CoA <=> (S)-3-Hydroxyisobutyryl-CoA. 2-Methylprop-2-enoyl-CoA + H2O <=> (S)-3-Hydroxyisobutyryl-CoA (R04224, EC 4.2.1.17). Catalysed by enoyl-CoA hydratase: 107725439, echs1; enoyl-CoA hydratase / 3-hydroxyacyl-CoA dehydrogenase / 3,2-trans-enoyl-CoA isomerase: ehhadh; enoyl-CoA hydratase / long-chain 3-hydroxyacyl-CoA dehydrogenase: 107721447, 107741851, 107752738.
(S)-3-Hydroxyisobutyryl-CoA <=> (S)-3-Hydroxyisobutyrate. (S)-3-Hydroxyisobutyryl-CoA + H2O <=> CoA + (S)-3-Hydroxyisobutyrate (R05064, EC 3.1.2.4). Catalysed by 3-hydroxyisobutyryl-CoA hydrolase: 107714371, 107741945.
(S)-3-Hydroxyisobutyrate <=> (S)-Methylmalonate semialdehyde. (S)-3-Hydroxyisobutyrate + NAD+ <=> (S)-Methylmalonate semialdehyde + NADH + H+ (R05066, EC 1.1.1.31). Catalysed by 3-hydroxyisobutyrate dehydrogenase: 107710353, 107743154, 107744697, 107748656.
(S)-Methylmalonate semialdehyde <=> Propanoyl-CoA. (S)-Methylmalonate semialdehyde + CoA + NAD+ <=> Propanoyl-CoA + CO2 + NADH + H+ (R00935, EC 1.2.1.27). Catalysed by malonate-semialdehyde dehydrogenase (acetylating) / methylmalonate-semialdehyde dehydrogenase: 107732638, aldh6a1.
(S)-Methylmalonate semialdehyde <=> Methylmalonate. (S)-Methylmalonate semialdehyde + NAD+ + H2O <=> Methylmalonate + NADH + H+ (R03869, EC 1.2.1.3). Catalysed by aldehyde dehydrogenase (NAD+): 107713209, 107717251, 107728351, aldh3a2a, 107729490, aldh16a1, 107731974, 107740012; aldehyde dehydrogenase family 9 member A1: aldh9a1b, 107731138, 107745793; aldehyde dehydrogenase family 7 member A1: aldh7a1.
(S)-Methylmalonate semialdehyde <=> Methylmalonate. Methylmalonate + Hydrogen peroxide <=> (S)-Methylmalonate semialdehyde + Oxygen + H2O (R03871, EC 1.2.3.1). Catalysed by aldehyde oxidase: 107739315, aox6.
(S)-Methylmalonate semialdehyde <=> L-3-Aminoisobutanoate. L-3-Aminoisobutanoate + 2-Oxoglutarate <=> (S)-Methylmalonate semialdehyde + L-Glutamate (R04188, EC 2.6.1.22). Catalysed by 4-aminobutyrate aminotransferase / (S)-3-amino-2-methylpropionate transaminase: 107733848, 107738621.
2-Methylpropanoyl-CoA <=> [Dihydrolipoyllysine-residue (2-methylpropanoyl)transferase] S-(2-methylpropanoyl)dihydrolipoyllysine. 2-Methylpropanoyl-CoA + Enzyme N6-(dihydrolipoyl)lysine <=> CoA + [Dihydrolipoyllysine-residue (2-methylpropanoyl)transferase] S-(2-methylpropanoyl)dihydrolipoyllysine (R02662, EC 2.3.1.168). Catalysed by 2-oxoisovalerate dehydrogenase E2 component (dihydrolipoyl transacylase): 107715105, 107715513, dbt.
(9Z,12Z,15Z)-Octadecatrienoic acid <=> Phosphatidylcholine. Phosphatidylcholine + H2O <=> 1-Acyl-sn-glycero-3-phosphocholine + (9Z,12Z,15Z)-Octadecatrienoic acid (R07859, EC 3.1.1.4). Catalysed by secretory phospholipase A2: 107706757, pla2g3 (107712110), pla2g12b (107717826), 107727130, 107736597, pla2g10 (107745603), 107752378, 107753147, 107753148, 107754746, 107758694, pla2g12a (107758864); phospholipase B1, membrane-associated: 107715939, 107721335, 107721878; cytosolic phospholipase A2: 107714036, 107714044, 107714054, 107715676, 107717062, 107717115, 107718137, 107719348, 107719349, 107722605, 107726419, 107732366, 107733547, 107733548, pla2g4c (107739533); calcium-independent phospholipase A2: 107717654, pla2g6 (107720373); HRAS-like suppressor 3: 107730056, 107730656, 107741629, 107756446, 107756493.
Phosphatidylcholine <=> Phosphatidate. Phosphatidylcholine + H2O <=> Phosphatidate + Choline (R01310, EC 3.1.4.4). Catalysed by phospholipase D1/2: 107721916, pld1a (107722545), 107725836, 107732503, 107734122, 107746406, 107748618; phospholipase D3/4: pld4 (107716042), 107717615, 107727695.
(9Z,12Z,15Z)-Octadecatrienoic acid <=> Phosphatidylcholine. Phosphatidylcholine + H2O <=> 2-Acyl-sn-glycero-3-phosphocholine + (9Z,12Z,15Z)-Octadecatrienoic acid (R07860, EC 3.1.1.32). Catalysed by HRAS-like suppressor 3: 107730056, 107730656, 107741629, 107756446, 107756493.
Phenylpyruvate <=> 2-Hydroxyphenylacetate. Phenylpyruvate + Oxygen <=> 2-Hydroxyphenylacetate + CO2 (R01372, EC 1.13.11.27). Catalysed by 4-hydroxyphenylpyruvate dioxygenase: 107723232, hpda.
Phenylpyruvate <=> 2-Hydroxy-3-phenylpropenoate (R01378, EC 5.3.2.1). Catalysed by phenylpyruvate tautomerase: 107749729, 107750392.
L-Phenylalanine <=> Phenylpyruvate. L-Phenylalanine + H2O + Oxygen <=> Phenylpyruvate + Ammonia + Hydrogen peroxide (R00689, EC 1.4.3.2). Catalysed by L-amino-acid oxidase: 107709125, 107717264.
Phenylacetic acid <=> Phenylacetaldehyde. Phenylacetaldehyde + NAD+ + H2O <=> Phenylacetic acid + NADH + H+ (R02536, EC 1.2.1.5). Catalysed by aldehyde dehydrogenase (NAD(P)+): aldh3b1.
Phenylacetic acid <=> Phenylacetaldehyde. Phenylacetaldehyde + NADP+ + H2O <=> Phenylacetic acid + NADPH + H+ (R02537, EC 1.2.1.5). Catalysed by aldehyde dehydrogenase (NAD(P)+): aldh3b1.
3-Fumarylpyruvate <=> Fumarate + Pyruvate. 3-Fumarylpyruvate + H2O <=> Fumarate + Pyruvate (R01085, EC 3.7.1.5). Catalysed by acylpyruvate hydrolase: fahd1 (107728885).
Gentisate aldehyde <=> 2,5-Dihydroxybenzoate. 2,5-Dihydroxybenzoate + Hydrogen peroxide <=> Gentisate aldehyde + Oxygen + H2O (R02657, EC 1.2.3.1). Catalysed by aldehyde oxidase: 107739315, aox6.
L-Phenylalanine <=> Phenethylamine. L-Phenylalanine <=> Phenethylamine + CO2 (R00699, EC 4.1.1.28). Catalysed by aromatic-L-amino-acid/L-tryptophan decarboxylase: 107746968, 107751878.
L-Phenylalanine <=> L-Tyrosine. Tetrahydrobiopterin + L-Phenylalanine + Oxygen <=> Dihydrobiopterin + L-Tyrosine + H2O (R01795, EC 1.14.16.1). Catalysed by phenylalanine-4-hydroxylase: pah (107744915).
L-Tyrosine + 3,4-Dihydroxy-L-phenylalanine <=> Dopaquinone. 3,4-Dihydroxy-L-phenylalanine + L-Tyrosine + Oxygen <=> Dopaquinone + 3,4-Dihydroxy-L-phenylalanine + H2O (R02078, EC 1.14.18.1). Catalysed by tyrosinase: 107731812, tyr.
3-(4-Hydroxyphenyl)pyruvate <=> 2-Hydroxy-3-(4-hydroxyphenyl)propenoate (R03342, EC 5.3.2.1). Catalysed by phenylpyruvate tautomerase: 107749729, 107750392.
4-Hydroxyphenylacetaldehyde <=> 4-Hydroxyphenylacetate. 4-Hydroxyphenylacetaldehyde + NAD+ + H2O <=> 4-Hydroxyphenylacetate + NADH + H+ (R02695, EC 1.2.1.5). Catalysed by aldehyde dehydrogenase (NAD(P)+): aldh3b1.
4-Hydroxyphenylacetaldehyde <=> 4-Hydroxyphenylacetate. 4-Hydroxyphenylacetaldehyde + NADP+ + H2O <=> 4-Hydroxyphenylacetate + NADPH + H+ (R02697, EC 1.2.1.5). Catalysed by aldehyde dehydrogenase (NAD(P)+): aldh3b1.
Mandelonitrile <=> Prunasin. Prunasin + H2O <=> Mandelonitrile + D-Glucose (R02558, EC 3.2.1.21). Catalysed by beta-glucosidase: gba3 (107726076).
Prunasin <=> Amygdalin. Prunasin + D-Glucose <=> Amygdalin + H2O (R02985, EC 3.2.1.21). Catalysed by beta-glucosidase: gba3.
Quercetin <=> Isoquercitrin. Isoquercitrin + H2O <=> Quercetin + beta-D-Glucose (R13065, EC 3.2.1.21). Catalysed by beta-glucosidase: gba3.
4-Coumaryl alcohol <=> p-Hydroxyphenyl lignin (R04007, EC 1.11.1.7). Catalysed by peroxiredoxin 6: 107712864, 107731592, 107739856.
Coniferyl alcohol <=> Guaiacyl lignin (R02596, EC 1.11.1.7). Catalysed by peroxiredoxin 6: 107712864, 107731592, 107739856.
Sinapyl alcohol <=> Syringyl lignin (R03919, EC 1.11.1.7). Catalysed by peroxiredoxin 6: 107712864, 107731592, 107739856.
cis-Aconitate <=> Itaconate. cis-Aconitate <=> Itaconate + CO2 (R02243, EC 4.1.1.6). Catalysed by aconitate decarboxylase: 107705150, 107724458, 107746176, 107746319.
Citrate <=> beta-Citryl-L-glutamate. ATP + Citrate + L-Glutamate <=> ADP + Orthophosphate + beta-Citryl-L-glutamate (R10677, EC 6.3.1.17). Catalysed by beta-citrylglutamate/N-acetylaspartylglutamate synthase: 107711947, 107717536.

Name of this pathway: Metabolic pathways - Sinocyclocheilus rhinocerous
KEGG pathway srx01100
